CHCC4895 (Chrats-Melkonian/mi_cheese): Inorganic Ion Transport and Metabolism
Organism: an organism or community that the file does not name
27 reactions and 27 genes.
The model file names no subsystems; reactions are grouped by the subsystem or pathway that their identifiers have in BiGG, VMH, KEGG or MetaCyc, so a group may be only a fragment of its pathway.

1. Chloride transport out via proton antiport (2:1) (periplasm) (CLt3_2pp)
   H+ [cytosol] + 2 Chloride [periplasm] → 2 Chloride [cytosol] + H+ [periplasm]
   Genes: CHCC4895_ID_14_24 or CHCC4895_ID_14_25 or CHCC4895_ID_14_88 or CHCC4895_ID_14_90 or CHCC4895_ID_32_4

2. Copper transport in via permease (no H+) (CU2tpp)
   Cu2+ [periplasm] → Cu2+ [cytosol]
   Genes: CHCC4895_ID_2_16

3. Iron (II) transport via ABC system (periplasm) (FE2abcpp)
   ATP [cytosol] + H2O [cytosol] + Fe2+ [periplasm] → ADP [cytosol] + Fe2+ [cytosol] + H+ [cytosol] + Phosphate [cytosol]
   Genes: CHCC4895_ID_33_12 or CHCC4895_ID_9_32

4. Iron (II) transport in via proton symport (periplasm) (FE2t2pp)
   Fe2+ [periplasm] + H+ [periplasm] → Fe2+ [cytosol] + H+ [cytosol]
   Genes: CHCC4895_ID_10_52

5. Iron (+2) transport in via permease (no H+) (FE2tpp)
   Fe2+ [periplasm] → Fe2+ [cytosol]
   Genes: CHCC4895_ID_2_16

6. Ferroxidase (FEROpp), EC 1.16.3.1
   4 Fe2+ + 4 H+ + O2 → 4 Fe3+ + 2 H2O  (periplasm)

7. Iron (III) transport via ABC system (periplasm to cytoplasm) (FE3abcpp), EC 3.6.3.30
   ATP [cytosol] + H2O [cytosol] + Fe3+ [periplasm] → ADP [cytosol] + Fe3+ [cytosol] + H+ [cytosol] + Phosphate [cytosol]
   Genes: CHCC4895_ID_7_52

8. Potassium transport in via proton symport (periplasm) (Kt2pp)
   H+ [periplasm] + Potassium [periplasm] → H+ [cytosol] + Potassium [cytosol]
   Genes: CHCC4895_ID_26_57 or CHCC4895_ID_26_58 or (CHCC4895_ID_14_76 and CHCC4895_ID_26_14) or (CHCC4895_ID_26_57 and CHCC4895_ID_26_58)

9. Magnesium (Mg+2) ABC transporter (ubtake, periplasm) (MG2uabcpp), EC 3.6.3.2
   ATP [cytosol] + H2O [cytosol] + Magnesium [periplasm] → ADP [cytosol] + H+ [cytosol] + Magnesium [cytosol] + Phosphate [cytosol]
   Genes: CHCC4895_ID_14_54

10. Ammonia reversible transport (periplasm) (NH4tpp)
   Ammonium [periplasm] ⇌ Ammonium [cytosol]
   Genes: CHCC4895_ID_3_109 (can also be spontaneous)

11. Nitrite transport in via proton symport, reversible (periplasm) (NO2t2rpp)
   H+ [periplasm] + Nitrite [periplasm] ⇌ H+ [cytosol] + Nitrite [cytosol]

12. O2 transport via diffusion (periplasm) (O2tpp)
   O2 [periplasm] ⇌ O2 [cytosol]
   Genes: none (spontaneous)

13. Phosphate transport via ABC system (uptake, periplasm) (PIuabcpp), EC 3.6.3.27
   ATP [cytosol] + H2O [cytosol] + Phosphate [periplasm] → ADP [cytosol] + H+ [cytosol] + 2 Phosphate [cytosol]
   Genes: CHCC4895_ID_37_48 or CHCC4895_ID_37_49

14. Thiosulfate transport via ABC system (periplasm) (TSULabcpp), EC 3.6.3.25
   ATP [cytosol] + H2O [cytosol] + Thiosulfate [periplasm] → ADP [cytosol] + H+ [cytosol] + Phosphate [cytosol] + Thiosulfate [cytosol]
   Genes: CHCC4895_ID_33_89 or CHCC4895_ID_5_143 or CHCC4895_ID_8_70

15. Cadmium (Cd+2) transport out via proton antiport (periplasm) (CD2t3pp)
   Cadmium [cytosol] + H+ [periplasm] → H+ [cytosol] + Cadmium [periplasm]
   Genes: CHCC4895_ID_27_5

16. Cadmium (+2) transport in via permease (no H+) (CD2tpp)
   Cadmium [periplasm] → Cadmium [cytosol]
   Genes: CHCC4895_ID_2_16

17. Cobalt (Co+2) ABC transporter (periplasm) (COBALT2abcpp)
   ATP [cytosol] + Co2+ [cytosol] + H2O [cytosol] → ADP [cytosol] + H+ [cytosol] + Phosphate [cytosol] + Co2+ [periplasm]
   Genes: CHCC4895_ID_18_8

18. Cobalt transport in via permease (no H+) (COBALT2tpp)
   Co2+ [periplasm] → Co2+ [cytosol]
   Genes: CHCC4895_ID_2_16

19. Cobalt (Co+2) transport out via proton antiport (periplasm) (COBALT2t3pp)
   Co2+ [cytosol] + H+ [periplasm] → H+ [cytosol] + Co2+ [periplasm]
   Genes: CHCC4895_ID_27_5

20. Manganese (Mn+2) transport out via proton antiport (periplasm) (MN2t3pp)
   Mn2+ [cytosol] + H+ [periplasm] → H+ [cytosol] + Mn2+ [periplasm]
   Genes: CHCC4895_ID_27_5

21. Manganese transport in via permease (no H+) (MN2tpp)
   Mn2+ [periplasm] → Mn2+ [cytosol]
   Genes: CHCC4895_ID_2_16

22. Manganese Mn2 transport via ABC system periplasm (MNabc_1), EC 3.6.3.35
   ATP [cytosol] + H2O [cytosol] + Mn2+ [periplasm] → ADP [cytosol] + H+ [cytosol] + Mn2+ [cytosol] + Phosphate [cytosol]
   Genes: CHCC4895_ID_2_49

23. Nickle (Ni+2) transport out via proton antiport (periplasm) (NI2t3pp)
   Nickel [cytosol] + H+ [periplasm] → H+ [cytosol] + Nickel [periplasm]
   Genes: CHCC4895_ID_27_5

24. Nickel transport via ABC system (uptake, periplasm) (NI2uabcpp), EC 3.6.3.24
   ATP [cytosol] + H2O [cytosol] + Nickel [periplasm] → ADP [cytosol] + H+ [cytosol] + Nickel [cytosol] + Phosphate [cytosol]
   Genes: CHCC4895_ID_26_36 or (CHCC4895_ID_33_89 and CHCC4895_ID_8_43)

25. Zinc (Zn+2) transport out via proton antiport (periplasm) (ZN2t3pp)
   Zinc [cytosol] + H+ [periplasm] → H+ [cytosol] + Zinc [periplasm]
   Genes: CHCC4895_ID_27_5

26. Zinc transport in via permease (no H+) (ZN2tpp)
   Zinc [periplasm] → Zinc [cytosol]
   Genes: CHCC4895_ID_2_16

27. Zinc (Zn+2) transport via ABC system (periplasm) (ZNabcpp), EC 3.6.3.5
   ATP [cytosol] + H2O [cytosol] + Zinc [periplasm] → ADP [cytosol] + H+ [cytosol] + Phosphate [cytosol] + Zinc [cytosol]
   Genes: CHCC4895_ID_2_49 or CHCC4895_ID_33_21